Lactobacillus plantarum subsp. plantarum P-8 (Tjmoutinho/Lactobacillus): Thiamine metabolism
Organism: Lactiplantibacillus plantarum subsp. plantarum
8 reactions and 7 genes.
The model file names no subsystems; reactions are grouped by the subsystem or pathway that their identifiers have in BiGG, VMH, KEGG or MetaCyc, so a group may be only a fragment of its pathway.

1. ATP:thiamine diphosphotransferase, EC 2.7.6.2
   ATP + Thiamin ⇌ AMP + TPP + H+  (cytosol)
   Genes: 767468__SBML_DOT0SBML_DOT__peg_._1237

2. ATP:thiamin-phosphate phosphotransferase, EC 2.7.4.16
   ATP + H+ + Thiamine phosphate ⇌ ADP + TPP  (cytosol)
   Genes: 767468__SBML_DOT0SBML_DOT__peg_._1335

3. Thiamin hydrolase, EC 3.5.99.2
   H2O + Thiamin → H+ + Toxopyrimidine + 4-Methyl-5--2-hydroxyethyl-thiazole  (cytosol)
   Genes: 767468__SBML_DOT0SBML_DOT__peg_._200

4. ATP:4-amino-5-hydroxymethyl-2-methylpyrimidine 5-phosphotransferase, EC 2.7.1.49
   ATP + Toxopyrimidine ⇌ ADP + H+ + 4-Amino-5-phosphomethyl-2-methylpyrimidine  (cytosol)
   Genes: 767468__SBML_DOT0SBML_DOT__peg_._93

5. ATP:4-amino-2-methyl-5-phosphomethylpyrimidine phosphotransferase, EC 2.7.4.7
   ATP + H+ + 4-Amino-5-phosphomethyl-2-methylpyrimidine ⇌ ADP + 4-Amino-2-methyl-5-diphosphomethylpyrimidine  (cytosol)
   Genes: 767468__SBML_DOT0SBML_DOT__peg_._93

6. 2-methyl-4-amino-5-hydroxymethylpyrimidine-diphosphate:4-methyl-5-(2-phosphoethyl)-thiazole 2-methyl-4-aminopyridine-5-methenyltransferase, EC 2.5.1.3
   4-Methyl-5--2-phosphoethyl-thiazole + 4-Amino-2-methyl-5-diphosphomethylpyrimidine ⇌ PPi + Thiamine phosphate  (cytosol)
   Genes: 767468__SBML_DOT0SBML_DOT__peg_._94

7. ATP:4-methyl-5-(2-hydroxyethyl)-thiazole 2-phosphotransferase, EC 2.7.1.50
   ATP + 4-Methyl-5--2-hydroxyethyl-thiazole ⇌ ADP + H+ + 4-Methyl-5--2-phosphoethyl-thiazole  (cytosol)
   Genes: 767468__SBML_DOT0SBML_DOT__peg_._92

8. 1-Deoxy-D-xylulose-5-phosphate pyruvate-lyase (carboxylating), EC 2.2.1.7
   Pyruvate + H+ + Glyceraldehyde3-phosphate → CO2 + 1-deoxy-D-xylulose5-phosphate  (cytosol)
   Genes: 767468__SBML_DOT0SBML_DOT__peg_._2144